Beta-alanine metabolism in an organism or community that the file does not name
Subsystem of Psychrobacter_sp_S23_bc19_testmultiplegenomes (TheMEMOLab/SalmonMicrobialGenomeAtlas_SMGA), a genome-scale metabolic model of an organism or community that the file does not name. It holds 4 reactions and 4 genes.

1. Aminobutyraldehyde Dehydrogenase (ABUTD), EC 1.2.1.-, 1.2.1.19, 1.2.1.3
   4-Aminobutanal + H2O + NAD+ -> 4-Aminobutanoate + 2 H+ + NADH  (cytosol)
   Genes: Psychrobacter_sp._S23_bc19__testmultiplegenomes.RAST.CDS.967 or Psychrobacter_sp._S23_bc19__testmultiplegenomes.RAST.CDS.1558 or Psychrobacter_sp._S23_bc19__testmultiplegenomes.RAST.CDS.539

2. 4-Aminobutyraldehyde:nad[c]+ oxidoreductase (ABUTR)
   4-Aminobutanal + H2O + NADP+ <-> 4-Aminobutanoate + 2 H+ + NADPH  (cytosol)
   Genes: Psychrobacter_sp._S23_bc19__testmultiplegenomes.RAST.CDS.1558 or Psychrobacter_sp._S23_bc19__testmultiplegenomes.RAST.CDS.967 or Psychrobacter_sp._S23_bc19__testmultiplegenomes.RAST.CDS.539

3. Aspartate 1-Decarboxylase (ASP1DC), EC 4.1.1.11, 4.1.1.15
   L-aspartate + H+ -> beta-alanine + CO2  (cytosol)
   Genes: Psychrobacter_sp._S23_bc19__testmultiplegenomes.RAST.CDS.2613

4. Beta-Aminopropion Aldehyde:NAD+ Oxidoreductase (BAMPPALDOX)
   beta-Aminopropion aldehyde + H2O + NAD+ -> beta-alanine + 2 H+ + NADH  (cytosol)
   Genes: Psychrobacter_sp._S23_bc19__testmultiplegenomes.RAST.CDS.967 or Psychrobacter_sp._S23_bc19__testmultiplegenomes.RAST.CDS.1558 or Psychrobacter_sp._S23_bc19__testmultiplegenomes.RAST.CDS.539

Genes: Psychrobacter_sp._S23_bc19__testmultiplegenomes.RAST.CDS.967, Psychrobacter_sp._S23_bc19__testmultiplegenomes.RAST.CDS.1558, Psychrobacter_sp._S23_bc19__testmultiplegenomes.RAST.CDS.539, Psychrobacter_sp._S23_bc19__testmultiplegenomes.RAST.CDS.2613